gapfilled (petemeng/metagenomics-best-practices): Pentose and glucuronate interconversions
Organism: an organism or community that the file does not name
3 reactions and 2 genes.
The model file names no subsystems; reactions are grouped by the subsystem or pathway that their identifiers have in BiGG, VMH, KEGG or MetaCyc, so a group may be only a fragment of its pathway.

reaction | equation | compartment | EC | gene rule | PMID
Ribitol transport in via proton symporter | H+ [extracellular space] + Ribitol [extracellular space] → H+ [cytosol] + Ribitol [cytosol] | several | - | - | -
Ribitol dehydrogenase | NAD+ + Ribitol ⇌ H+ + NADH + D-Ribulose | cytosol | 1.1.1.56 | SGB_021__k141_10453_5 | -
D-ribulokinase (D-ribulose) | ATP + D-Ribulose → ADP + H+ + D-Ribulose 5-phosphate | cytosol | 2.7.1.16, 2.7.1.47 | SGB_021__k141_27429_2 | -